Gut microbiome atlas model msp_0710: genome-scale metabolic model of [Bacteroides] sp. CAG:927 (metagenomic species pangenome msp_0710)
An automatically built model of a metagenomic species pangenome from the Human Gut Microbiome Atlas. It has no gene rules.

The model has 1536 reactions, 1508 metabolites and 0 genes. Metabolites by compartment: cytosol 1369, boundary 138, extracellularC 1.
The model file names no subsystems; reactions are grouped by the subsystem or pathway that their identifiers have in BiGG, VMH, KEGG or MetaCyc, so a group may be only a fragment of its pathway.

Subsystems (reactions, genes):
- Reactions with no subsystem: 485, 0
- Transport: 149, 0
- Exchange and demand reactions: 130, 0
- Purine metabolism: 64, 0
- Pyrimidine metabolism: 50, 0
- Porphyrin and chlorophyll metabolism: 32, 0
- Fatty acid biosynthesis: 30, 0
- Cysteine and methionine metabolism: 25, 0
- Glycine, serine and threonine metabolism: 20, 0
- Aminoacyl-tRNA biosynthesis: 18, 0
- Galactose metabolism: 17, 0
- Amino sugar and nucleotide sugar metabolism: 16, 0
- Nicotinate and nicotinamide metabolism: 16, 0
- Terpenoid backbone biosynthesis: 16, 0
- Alanine, aspartate and glutamate metabolism: 15, 0
- One carbon pool by folate: 15, 0
- Pantothenate and CoA biosynthesis: 14, 0
- Glycolysis / Gluconeogenesis: 14, 0
- Starch and sucrose metabolism: 13, 0
- Phenylalanine, tyrosine and tryptophan biosynthesis: 13, 0
- Ubiquinone and other terpenoid-quinone biosynthesis: 13, 0
- Pentose phosphate pathway: 13, 0
- Folate biosynthesis: 12, 0
- Lysine biosynthesis: 12, 0
- Steroid hormone biosynthesis: 12, 0
- Lipopolysaccharide biosynthesis: 12, 0
- Riboflavin metabolism: 11, 0
- Arginine and proline metabolism: 11, 0
- Citrate cycle (TCA cycle): 10, 0
- Drug metabolism - other enzymes: 10, 0
- Pyruvate metabolism: 9, 0
- Thiamine metabolism: 9, 0
- Glycerophospholipid metabolism: 9, 0
- Peptidoglycan biosynthesis: 9, 0
- Glyoxylate and dicarboxylate metabolism: 8, 0
- Streptomycin biosynthesis: 8, 0
- Valine, leucine and isoleucine degradation: 8, 0
- Fructose and mannose metabolism: 8, 0
- Fatty Acid Degradation: 8, 0
- Primary bile acid biosynthesis: 8, 0
- Vitamin B6 metabolism: 7, 0
- Propanoate metabolism: 7, 0
- Glycerolipid metabolism: 7, 0
- Methane metabolism: 6, 0
- Glutathione metabolism: 6, 0
- Sphingolipid metabolism: 6, 0
- Butanoate metabolism: 6, 0
- Biotin metabolism: 5, 0
- Cyanoamino acid metabolism: 5, 0
- Benzoate degradation: 5, 0
- Histidine metabolism: 5, 0
- Valine, leucine and isoleucine biosynthesis: 5, 0
- Selenocompound metabolism: 5, 0
- Nitrogen metabolism: 4, 0
- Taurine and hypotaurine metabolism: 4, 0
- D-Glutamine and D-glutamate metabolism: 4, 0
- Pentose and glucuronate interconversions: 4, 0
- Phenylalanine metabolism: 4, 0
- Inositol phosphate metabolism: 4, 0
- Chlorocyclohexane and chlorobenzene degradation: 4, 0
- beta-Alanine metabolism: 3, 0
- Sulfur metabolism: 3, 0
- Chloroalkane and chloroalkene degradation: 3, 0
- Polyketide sugar unit biosynthesis: 3, 0
- Ether lipid metabolism: 3, 0
- Lipoic acid metabolism: 3, 0
- Nitrotoluene degradation: 3, 0
- D-Alanine metabolism: 2, 0
- Carbon fixation in photosynthetic organisms: 2, 0
- L-idonate degradation: 2, 0
- Caprolactam degradation: 2, 0
- Tryptophan metabolism: 2, 0
- Lysine degradation: 2, 0
- Tyrosine metabolism: 2, 0
- Phenylpropanoid biosynthesis: 2, 0
- Aminobenzoate degradation: 2, 0
- Styrene degradation: 2, 0
- Butirosin and neomycin biosynthesis: 2, 0
- (aminomethyl)phosphonate degradation: 1, 0
- pyruvate fermentation to acetate and lactate I: 1, 0
- superoxide radicals degradation: 1, 0
- glucose and glucose-1-phosphate degradation: 1, 0
- Carbon fixation pathways in prokaryotes: 1, 0
- superpathway of chorismate metabolism: 1, 0
- S-methyl-5-thio-alpha-D-ribose 1-phosphate degradation II: 1, 0
- choline-O-sulfate degradation: 1, 0
- Synthesis and degradation of ketone bodies: 1, 0
- superpathway of (Kdo)2-lipid A biosynthesis: 1, 0
- succinoglycan biosynthesis: 1, 0
- sedoheptulose bisphosphate bypass: 1, 0
- L-lysine biosynthesis I: 1, 0
- methylglyoxal degradation VI: 1, 0
- D-Arginine and D-ornithine metabolism: 1, 0
- lactose degradation II: 1, 0
- Polycyclic aromatic hydrocarbon degradation: 1, 0
- Xylene degradation: 1, 0
- Biosynthesis of ansamycins: 1, 0
- oxalate degradation II: 1, 0
- long-chain fatty acid activation: 1, 0
- N-Glycan biosynthesis: 1, 0
- S-adenosyl-L-methionine cycle I: 1, 0
- Glycosphingolipid biosynthesis - ganglio series: 1, 0
- Penicillin and cephalosporin biosynthesis: 1, 0
- UREA CYCLE: 1, 0
- vancomycin resistance I: 1, 0
- Ascorbate and aldarate metabolism: 1, 0
- Biosynthesis of unsaturated fatty acids: 1, 0
- enterobacterial common antigen biosynthesis: 1, 0
- superpathway of cytosolic glycolysis (plants), pyruvate dehydrogenase and TCA cycle: 1, 0
- superpathway of fatty acid biosynthesis II (plant): 1, 0
- superpathway of branched chain amino acid biosynthesis: 1, 0
- spermine and spermidine degradation I: 1, 0
- 1,5-anhydrofructose degradation: 1, 0
- sulfide oxidation III (persulfide dioxygenase): 1, 0
- ATP biosynthesis: 1, 0
- L-leucine degradation I: 1, 0

Biomass reaction Biomass_Bacteria: 54.613 H2O + 59.98 ATP + 0.001787 NAD + 4.5e-05 NADH + 0.000335 NADPH + 0.000112 NADP + 0.000168 CoA + 0.01128 NH3 + 0.000223 FAD + 0.000223 Pyridoxal phosphate + 0.000223 S-Adenosyl-L-methionine + 0.000279 Acetyl-CoA + 0.2557 L-Glutamate + 0.000223 Heme + 0.003008 Mn2+ + 0.5953 Glycine + 0.003008 Zn2+ + 0.4991 L-Alanine + 0.2091 GTP + 0.3334 L-Lysine + 0.2342 L-Aspartate + 0.000223 GSH + 0.00376 Sulfate + 0.2874 L-Arginine + 0.1298 CTP + 0.2557 L-Glutamine + 0.2097 L-Serine + 0.000223 TPP + 0.003008 Cu2+ + 0.1493 L-Methionine + 0.1401 UTP + 0.004512 Ca2+ + 0.05523 L-Tryptophan + 0.18 L-Phenylalanine + 0.134 L-Tyrosine + 3.1e-05 Malonyl-CoA + 9.8e-05 Succinyl-CoA + 0.08899 L-Cysteine + 0.000223 Tetrahydrofolate + 0.004512 Cl- + 0.4378 L-Leucine + 0.02481 dATP + 0.03327 Putrescine + 0.0921 L-Histidine + 0.000223 5-10-Methylenetetrahydrofolate + 0.2148 L-Proline + 0.2342 L-Asparagine + 0.003008 Co2+ + 0.4119 L-Valine + 0.2465 L-Threonine + 0.000223 10-Formyltetrahydrofolate + 0.000223 Chorismate + 0.000223 Riboflavin + 0.02561 dGTP + 0.007519 Mg + 0.006744 Spermidine + 0.2823 L-Isoleucine + 0.000223 5-Methyltetrahydrofolate + 0.02561 dCTP + 0.02481 TTP + 0.000223 Siroheme + 5.5e-05 Bactoprenyl diphosphate + 0.006767 Fe2+ + 0.006767 fe3 + 0.001345 two linked disacharide tripeptide murein units (uncrosslinked, middle of chain) + 0.000605 two disacharide linked murein units, tripeptide crosslinked tetrapeptide (A2pm->D-ala) (middle of chain) + 0.005381 two linked disacharide tetrapeptide murein units (uncrosslinked, middle of chain) + 0.005448 two disacharide linked murein units, tetrapeptide corsslinked tetrapeptide (A2pm->D-ala) (middle of chain) + 0.000673 three disacharide linked murein units (tetrapeptide crosslinked tetrapeptide (A2pm->D-ala) & tetrapeptide corsslinked tetrapeptide (A2pm->D-ala)) (middle of chain) => 59.81 ADP + 58.8062 Phosphate + 0.7498 PPi + 59.81 H+ + Biomass